Pentose and glucuronate interconversions in Liquorilactobacillus vini DSM 20605
Subsystem of Lactobacillus vini DSM 20605 (Tjmoutinho/Lactobacillus), a genome-scale metabolic model of Liquorilactobacillus vini DSM 20605. It holds 11 reactions and 14 genes.
The model file names no subsystems; reactions are grouped by the subsystem or pathway that their identifiers have in BiGG, VMH, KEGG or MetaCyc, so a group may be only a fragment of its pathway.

1. ATP:D-ribulose 5-phosphotransferase (rxn01114_c), EC 2.7.1.16, 2.7.1.47
   ATP + D-Ribulose <=> ADP + H+ + D-Ribulose5-phosphate  (cytosol)
   Genes: 1133569_._3_._peg_._1517

2. D-xylose aldose-ketose-isomerase (rxn01044_c), EC 5.3.1.5
   Xylose <=> D-Lyxulose  (cytosol)
   Genes: 1133569_._3_._peg_._380

3. UTP:alpha-D-glucose-1-phosphate uridylyltransferase (rxn00213_c), EC 2.7.7.9
   UTP + Glucose-1-phosphate <=> PPi + UDP-glucose  (cytosol)
   Genes: 1133569_._3_._peg_._1062 or 1133569_._3_._peg_._175

4. UDP-glucose:NAD+ 6-oxidoreductase (rxn00211_c), EC 1.1.1.22
   H2O + 2 NAD + UDP-glucose <=> 2 NADH + 3 H+ + UDPglucuronate  (cytosol)
   Genes: 1133569_._3_._peg_._1834 or 1133569_._3_._peg_._284

5. ATP:L-xylulose 1-phosphotransferase (rxn01390_c), EC 2.7.1.5
   ATP + L-Lyxulose <=> ADP + H+ + L-Xylulose 1-phosphate  (cytosol)
   Genes: 1133569_._3_._peg_._2029

6. L-xylulose 1-phosphate glycolaldehyde-lyase (glycerone-phosphate-forming) (rxn01308_c), EC 4.1.2.19
   L-Xylulose 1-phosphate <=> Glycerone-phosphate + Glycolaldehyde  (cytosol)
   Genes: 1133569_._3_._peg_._259

7. L-Arabitol:NADP+ 1-oxidoreductase (rxn01291_c), EC 1.1.1.21
   NADP + L-Lyxitol <=> NADPH + H+ + L-Arabinose  (cytosol)
   Genes: 1133569_._3_._peg_._1049

8. L-Arabinose aldose-ketose-isomerase (rxn01292_c), EC 5.3.1.4
   L-Arabinose <=> L-Ribulose  (cytosol)
   Genes: 1133569_._3_._peg_._1515 or 1133569_._3_._peg_._1409

9. ATP:L-ribulose 5-phosphotransferase (rxn01763_c), EC 2.7.1.16
   ATP + L-Ribulose <=> ADP + H+ + L-ribulose-5-phosphate  (cytosol)
   Genes: 1133569_._3_._peg_._1517

10. L-ribulose-5-phosphate 4-epimerase (rxn04082_c), EC 5.1.3.4
   L-ribulose-5-phosphate <=> D-Xylulose5-phosphate  (cytosol)
   Genes: 1133569_._3_._peg_._1123 or 1133569_._3_._peg_._1516

11. L-ribulose-5-phosphate 3-epimerase (rxn02321_c), EC 5.-.-.-, 5.1.3.1, 5.1.3.22
   L-ribulose-5-phosphate <=> L-Xylulose 5-phosphate  (cytosol)
   Genes: 1133569_._3_._peg_._2005